BPE_RA11 (Devlin-Moyer/macaw), a genome-scale metabolic model of an organism or community that the file does not name: subsystems with one or two reactions (part 2 of 5)

NADH to cytochrome bo oxidase electron transfer II
1. ubiquinol oxidase (H+-transporting) (RXN0-5268), EC 1.10.3.10
   oxygen + 2 UQH2 -> 2 UQ + 2 H2O  (system)
   Genes: BP2728 or BP2729 or BP2730 or BP2930 or BP2931 or BP2932 or BP2933
2. NADH:ubiquinone oxidoreductase;NADH:ubiquinone oxidoreductase (internal);NADH:ubiquinone oxidoreductase 1 (external);NADH:ubiquinone oxidoreductase 2 (external) (RXN0-5330), EC 1.6.5.9
   NADH + H+ + UQ -> NAD+ + UQH2  (system)
   Genes: BP3491

succinate to cytochrome bo oxidase electron transfer
1. ubiquinol oxidase (H+-transporting) (RXN0-5268), EC 1.10.3.10
   oxygen + 2 UQH2 -> 2 UQ + 2 H2O  (system)
   Genes: BP2728 or BP2729 or BP2730 or BP2930 or BP2931 or BP2932 or BP2933
2. succinate dehydrogenase;succinate:quinone oxidoreductase;succinate-ubiquinone reductase;succinate dehydrogenase (ubiquinone) (SUCCINATE-DEHYDROGENASE-UBIQUINONE-RXN), EC 1.3.5.1
   succinate + UQ -> fumarate + UQH2  (system)
   Genes: BP2360 or BP2361

2-chloroacrylate degradation I
1. D-lactate dehydrogenase (DLACTDEHYDROGFAD-RXN), EC 1.1.5.12
   (R)-lactate + UQ -> pyruvate + UQH2  (system)
   Genes: BP0651
2. 2-chloroacrylate reductase (RXN-14536), EC 1.3.1.103
   2-chloroacrylate + NADPH + H+ -> (S)-2-chloropropanoate + NADP+  (system)
   Genes: BP2283 or BP3708

thiosulfate oxidation I (to tetrathionate)
1. thiosulfate dehydrogenase (RXN-18056)
   2 Oxidized-ferredoxins + 2 thiosulfate -> tetrathionate + 2 H+ + 2 Reduced-ferredoxins  (system)
   Genes: BP1579

succinate to cytochrome bd oxidase electron transfer
1. succinate dehydrogenase;succinate:quinone oxidoreductase;succinate-ubiquinone reductase;succinate dehydrogenase (ubiquinone) (SUCCINATE-DEHYDROGENASE-UBIQUINONE-RXN), EC 1.3.5.1
   succinate + UQ -> fumarate + UQH2  (system)
   Genes: BP2360 or BP2361
2. cytochrome bd-II terminal oxidase;cytochrome bd-I terminal oxidase (RXN0-5266), EC 1.10.3.14
   oxygen + 2 UQH2 -> 2 UQ + 2 H2O  (system)
   Genes: BP0259 or BP0260 or BP3225

nitrate reduction VIIIb (dissimilatory)
1. NADH:ubiquinone oxidoreductase;NADH:ubiquinone oxidoreductase (internal);NADH:ubiquinone oxidoreductase 1 (external);NADH:ubiquinone oxidoreductase 2 (external) (RXN0-5330), EC 1.6.5.9
   NADH + H+ + UQ -> NAD+ + UQH2  (system)
   Genes: BP3491

NADH to cytochrome bd oxidase electron transfer II
1. NADH:ubiquinone oxidoreductase;NADH:ubiquinone oxidoreductase (internal);NADH:ubiquinone oxidoreductase 1 (external);NADH:ubiquinone oxidoreductase 2 (external) (RXN0-5330), EC 1.6.5.9
   NADH + H+ + UQ -> NAD+ + UQH2  (system)
   Genes: BP3491
2. cytochrome bd-II terminal oxidase;cytochrome bd-I terminal oxidase (RXN0-5266), EC 1.10.3.14
   oxygen + 2 UQH2 -> 2 UQ + 2 H2O  (system)
   Genes: BP0259 or BP0260 or BP3225

NAD/NADP-NADH/NADPH mitochondrial interconversion (yeast)
1. NADH:ubiquinone oxidoreductase;NADH:ubiquinone oxidoreductase (internal);NADH:ubiquinone oxidoreductase 1 (external);NADH:ubiquinone oxidoreductase 2 (external) (RXN0-5330), EC 1.6.5.9
   NADH + H+ + UQ -> NAD+ + UQH2  (system)
   Genes: BP3491
2. NAD kinase;NAD(+) kinase (NAD-KIN-RXN), EC 2.7.1.23
   ATP + NAD+ -> ADP + NADP+ + H+  (system)
   Genes: BP2505

formate to nitrite electron transfer
1. formate dehydrogenase N (FORMATEDEHYDROG-RXN), EC 1.1.5.6
   formate + Menaquinones + H+ -> CO2 + MQH2  (system)
   Genes: BP1475

formate to trimethylamine N-oxide electron transfer
1. formate dehydrogenase N (FORMATEDEHYDROG-RXN), EC 1.1.5.6
   formate + Menaquinones + H+ -> CO2 + MQH2  (system)
   Genes: BP1475

formate to dimethyl sulfoxide electron transfer
1. formate dehydrogenase N (FORMATEDEHYDROG-RXN), EC 1.1.5.6
   formate + Menaquinones + H+ -> CO2 + MQH2  (system)
   Genes: BP1475

nitrate reduction III (dissimilatory)
1. formate dehydrogenase N (FORMATEDEHYDROG-RXN), EC 1.1.5.6
   formate + Menaquinones + H+ -> CO2 + MQH2  (system)
   Genes: BP1475

pyruvate to cytochrome bd oxidase electron transfer
1. cytochrome bd-II terminal oxidase;cytochrome bd-I terminal oxidase (RXN0-5266), EC 1.10.3.14
   oxygen + 2 UQH2 -> 2 UQ + 2 H2O  (system)
   Genes: BP0259 or BP0260 or BP3225

candicidin biosynthesis
1. acetyl/propionyl-coa carboxylase alpha chain;acetyl-CoA carboxylase;acetyl CoA carboxytransferase;acetyl-CoA carboxyltransferase;Biotin carboxylase;acetyl-CoA carboxytransferase (RXN0-5055)
   acetyl-CoA + a [BCCP dimer]-N6-carboxybiotinyl-L-lysine -> malonyl-CoA + a [BCCP dimer]-N6-biotinyl-L-lysine  (system)
   Genes: BP1910 or BP3591
2. candicidin polyketide synthase (RXN-15954)
   4-aminobenzoyl-CoA + 4 (S)-methylmalonyl-CoA + 15 malonyl-CoA + 28 NADPH + 47 H+ -> 15 CO2 + 20 CoA + candicinolide + 28 NADP+ + 16 H2O  (system)
   Genes: BP0800

nitroglycerin degradation
1. nitroglycerin reductase (1,2-dinitroglycerol-forming);nitroglycerin reductase (1,2-dinitroglycerol forming) (R203-RXN)
   nitroglycerin + NADH-P-OR-NOP -> 1,2-dinitroglycerol + NAD(P)+ + nitrite  (system)
   Genes: BP1940
2. nitroglycerin reductase (1,3-dinitroglycerol forming);nitroglycerin reductase (1,3-dinitroglycerol-forming) (R201-RXN)
   nitroglycerin + NADH-P-OR-NOP -> 1,3-dinitroglycerol + NAD(P)+ + nitrite  (system)
   Genes: BP1940

adenosine nucleotides degradation III
1. AMP nucleosidase (AMP-NUCLEOSID-RXN), EC 3.2.2.4
   AMP + H2O -> adenine + ribose-5-phosphate  (system)
   Genes: BP1583

L-alanine biosynthesis III
1. cysteine desulfurase;L-cysteine:[protein cysteine] sulfurtransferase (RXN0-308), EC 2.8.1.7
   L-cysteine + -Cys- -> L-alanine + C15812  (system)
   Genes: BP1799

CDP-diacylglycerol biosynthesis II
1. glycerol-3-phosphate dehydrogenase (GLYC3PDEHYDROGBIOSYN-RXN), EC 1.1.1.94
   glycerone phosphate + NADH-P-OR-NOP + H+ -> sn-glycerol 3-phosphate + NAD(P)+  (system)
   Genes: BP0603

CDP-diacylglycerol biosynthesis III
1. glycerol-3-phosphate dehydrogenase (GLYC3PDEHYDROGBIOSYN-RXN), EC 1.1.1.94
   glycerone phosphate + NADH-P-OR-NOP + H+ -> sn-glycerol 3-phosphate + NAD(P)+  (system)
   Genes: BP0603
2. acyl phosphate synthase (RXN-9590)
   Acyl-[acyl-carrier protein] + phosphate -> Acyl carrier protein + Acyl-Phosphates  (system)
   Genes: BP2444

CDP-diacylglycerol biosynthesis I
1. glycerol-3-phosphate dehydrogenase (GLYC3PDEHYDROGBIOSYN-RXN), EC 1.1.1.94
   glycerone phosphate + NADH-P-OR-NOP + H+ -> sn-glycerol 3-phosphate + NAD(P)+  (system)
   Genes: BP0603

p-cymene degradation to p-cumate
1. cumic aldehyde dehydrogenase (RXN-663), EC 1.2.1.29
   p-cumic aldehyde + NAD+ + H2O -> p-cumate + NADH + 2 H+  (system)
   Genes: BP0465

2-aminoethylphosphonate degradation I
1. phosphonoacetaldehyde hydrolase (PHOSPHONOACETALDEHYDE-HYDROLASE-RXN), EC 3.11.1.1
   phosphonoacetaldehyde + H2O <-> acetaldehyde + H+ + phosphate  (system)
   Genes: BP2275

L-tyrosine biosynthesis I
1. tyrosine aminotransferase;L-tyrosine:2-oxoglutarate aminotransferase;tyrosine/phenylalanine aminotransferase (TYROSINE-AMINOTRANSFERASE-RXN), EC 2.6.1.57, 2.6.1.5
   2-oxoglutarate + L-tyrosine <-> L-glutamate + 4-hydroxyphenylpyruvate  (system)
   Genes: BP2858
2. chorismate mutase (CHORISMATEMUT-RXN), EC 5.4.99.5
   chorismate <-> prephenate  (system)
   Genes: BP0946

4-hydroxybenzoate biosynthesis I (eukaryotes)
1. tyrosine aminotransferase;L-tyrosine:2-oxoglutarate aminotransferase;tyrosine/phenylalanine aminotransferase (TYROSINE-AMINOTRANSFERASE-RXN), EC 2.6.1.57, 2.6.1.5
   2-oxoglutarate + L-tyrosine <-> L-glutamate + 4-hydroxyphenylpyruvate  (system)
   Genes: BP2858
2. 4-coumarate coenzyme A ligase;4-coumarate:CoA ligase;4-coumaroyl-CoA synthetase;4-coumarate-CoA ligase;4-coumarate--CoA ligase (4-COUMARATE--COA-LIGASE-RXN), EC 6.2.1.12
   ATP + CoA + 4-coumarate -> AMP + 4-coumaroyl-CoA + diphosphate  (system)
   Genes: BP2870

atromentin biosynthesis
1. tyrosine aminotransferase;L-tyrosine:2-oxoglutarate aminotransferase;tyrosine/phenylalanine aminotransferase (TYROSINE-AMINOTRANSFERASE-RXN), EC 2.6.1.57, 2.6.1.5
   2-oxoglutarate + L-tyrosine <-> L-glutamate + 4-hydroxyphenylpyruvate  (system)
   Genes: BP2858

L-tyrosine degradation IV (to 4-methylphenol)
1. tyrosine aminotransferase;L-tyrosine:2-oxoglutarate aminotransferase;tyrosine/phenylalanine aminotransferase (TYROSINE-AMINOTRANSFERASE-RXN), EC 2.6.1.57, 2.6.1.5
   2-oxoglutarate + L-tyrosine <-> L-glutamate + 4-hydroxyphenylpyruvate  (system)
   Genes: BP2858

L-tyrosine degradation III
1. tyrosine aminotransferase;L-tyrosine:2-oxoglutarate aminotransferase;tyrosine/phenylalanine aminotransferase (TYROSINE-AMINOTRANSFERASE-RXN), EC 2.6.1.57, 2.6.1.5
   2-oxoglutarate + L-tyrosine <-> L-glutamate + 4-hydroxyphenylpyruvate  (system)
   Genes: BP2858

(S)-reticuline biosynthesis I
1. tyrosine aminotransferase;L-tyrosine:2-oxoglutarate aminotransferase;tyrosine/phenylalanine aminotransferase (TYROSINE-AMINOTRANSFERASE-RXN), EC 2.6.1.57, 2.6.1.5
   2-oxoglutarate + L-tyrosine <-> L-glutamate + 4-hydroxyphenylpyruvate  (system)
   Genes: BP2858

4-hydroxyphenylpyruvate biosynthesis
1. tyrosine aminotransferase;L-tyrosine:2-oxoglutarate aminotransferase;tyrosine/phenylalanine aminotransferase (TYROSINE-AMINOTRANSFERASE-RXN), EC 2.6.1.57, 2.6.1.5
   2-oxoglutarate + L-tyrosine <-> L-glutamate + 4-hydroxyphenylpyruvate  (system)
   Genes: BP2858

rosmarinic acid biosynthesis I
1. tyrosine aminotransferase;L-tyrosine:2-oxoglutarate aminotransferase;tyrosine/phenylalanine aminotransferase (TYROSINE-AMINOTRANSFERASE-RXN), EC 2.6.1.57, 2.6.1.5
   2-oxoglutarate + L-tyrosine <-> L-glutamate + 4-hydroxyphenylpyruvate  (system)
   Genes: BP2858

L-tyrosine degradation II
1. tyrosine aminotransferase;L-tyrosine:2-oxoglutarate aminotransferase;tyrosine/phenylalanine aminotransferase (TYROSINE-AMINOTRANSFERASE-RXN), EC 2.6.1.57, 2.6.1.5
   2-oxoglutarate + L-tyrosine <-> L-glutamate + 4-hydroxyphenylpyruvate  (system)
   Genes: BP2858

L-tyrosine biosynthesis II
1. arogenate dehydrogenase (RXN-5682), EC 1.3.1.78
   L-arogenate + NADP+ -> CO2 + NADPH + L-tyrosine  (system)
   Genes: BP0947
2. chorismate mutase (CHORISMATEMUT-RXN), EC 5.4.99.5
   chorismate <-> prephenate  (system)
   Genes: BP0946

sucrose degradation V (sucrose alpha-glucosidase)
1. triosephosphate isomerase;triose-phosphate isomerase;D-glyceraldehyde-3-phosphate aldose-ketose-isomerase;triose phosphate isomerase (TRIOSEPISOMERIZATION-RXN), EC 5.3.1.1
   D-glyceraldehyde 3-phosphate <-> glycerone phosphate  (system)
   Genes: BP0801

NAD phosphorylation and dephosphorylation
1. pyridine nucleotide transhydrogenase;NAD(P) transhydrogenase (TRANS-RXN0-277), EC 1.6.1.5
   NADH + NADP+ -> NAD+ + NADPH  (system)
   Genes: BP2897
2. NAD kinase;NAD(+) kinase (NAD-KIN-RXN), EC 2.7.1.23
   ATP + NAD+ -> ADP + NADP+ + H+  (system)
   Genes: BP2505

NAD phosphorylation and transhydrogenation
1. pyridine nucleotide transhydrogenase;NAD(P) transhydrogenase (TRANS-RXN0-277), EC 1.6.1.5
   NADH + NADP+ -> NAD+ + NADPH  (system)
   Genes: BP2897
2. NAD kinase;NAD(+) kinase (NAD-KIN-RXN), EC 2.7.1.23
   ATP + NAD+ -> ADP + NADP+ + H+  (system)
   Genes: BP2505

4-ethylphenol degradation (anaerobic)
1. thiolase (RXN-9835)
   CoA + 4-hydroxybenzoyl-acetyl-CoA -> acetyl-CoA + 4-hydroxybenzoyl-CoA  (system)
   Genes: BP2099
2. 4-hydroxyacetophenone carboxylase (RXN-9833)
   ATP + CO2 + 4-hydroxyacetophenone + 2 H2O -> AMP + 4-hydroxybenzoyl-acetate + 3 H+ + 2 phosphate  (system)
   Genes: BP0884

1,4-dihydroxy-2-naphthoate biosynthesis
1. o-succinylbenzoatemdashCoA ligase;O-succinylbenzoate-CoA ligase;2-succinylbenzoate--CoA ligase;o-succinylbenzoate--CoA ligase (O-SUCCINYLBENZOATE-COA-LIG-RXN), EC 6.2.1.26
   ATP + CoA + 2-succinylbenzoate -> AMP + 4-(2'-carboxyphenyl)-4-oxobutyryl-CoA + diphosphate  (system)
   Genes: BP0624

cyanate degradation
1. carbonate dehydratase;beta-carbonic anhydrase (RXN0-5224), EC 4.2.1.1
   hydrogencarbonate + H+ <-> CO2 + H2O  (system)
   Genes: BP3425
   Evidence: PMID 2433278

CO2 fixation into oxaloacetate (anaplerotic)
1. carbonate dehydratase;beta-carbonic anhydrase (RXN0-5224), EC 4.2.1.1
   hydrogencarbonate + H+ <-> CO2 + H2O  (system)
   Genes: BP3425
   Evidence: PMID 2433278
2. phosphoenolpyruvate carboxylase (PEPCARBOX-RXN), EC 4.1.1.31
   hydrogencarbonate + phosphoenolpyruvate -> oxaloacetate + phosphate  (system)
   Genes: BP0215

N-end rule pathway II (prokaryotic)
1. leucylD,E-transferase (RXN-17898), EC 2.3.2.29
   Charged-LEU-tRNAs + (2S)-2-ammonio-4-carboxylatobutanoyl -> LEU-tRNAs + L-leucyl-L-glutamyl-[protein] + H+  (system)
   Genes: BP3443
2. leucylD,E-transferase (RXN-17899), EC 2.3.2.29
   Charged-LEU-tRNAs + (2S)-2-ammonio-3-carboxylatopropanoyl -> LEU-tRNAs + L-leucyl-L-aspartyl-[protein] + H+  (system)
   Genes: BP3443

L-aspartate degradation I
1. aspartate transaminase;aspartate aminotransferase (ASPAMINOTRANS-RXN), EC 2.6.1.1
   2-oxoglutarate + L-aspartate <-> L-glutamate + oxaloacetate  (system)
   Genes: BP1185

L-asparagine degradation III (mammalian)
1. aspartate transaminase;aspartate aminotransferase (ASPAMINOTRANS-RXN), EC 2.6.1.1
   2-oxoglutarate + L-aspartate <-> L-glutamate + oxaloacetate  (system)
   Genes: BP1185

L-aspartate biosynthesis
1. aspartate transaminase;aspartate aminotransferase (ASPAMINOTRANS-RXN), EC 2.6.1.1
   2-oxoglutarate + L-aspartate <-> L-glutamate + oxaloacetate  (system)
   Genes: BP1185

L-glutamate degradation II
1. aspartate transaminase;aspartate aminotransferase (ASPAMINOTRANS-RXN), EC 2.6.1.1
   2-oxoglutarate + L-aspartate <-> L-glutamate + oxaloacetate  (system)
   Genes: BP1185

L-aspartate degradation II
1. aspartate transaminase;aspartate aminotransferase (ASPAMINOTRANS-RXN), EC 2.6.1.1
   2-oxoglutarate + L-aspartate <-> L-glutamate + oxaloacetate  (system)
   Genes: BP1185
2. malate dehydrogenase;malate dehydrogenase (NAD);malate dehydrogenase (NAD-linked) (MALATE-DEH-RXN), EC 1.1.1.37
   (S)-malate + NAD+ <-> NADH + oxaloacetate + H+  (system)
   Genes: BP2365

L-histidine degradation II
1. N-formylglutamate amidohydrolase (N-FORMYLGLUTAMATE-DEFORMYLASE-RXN), EC 3.5.1.68
   N-formyl-L-glutamate + H2O -> formate + L-glutamate  (system)
   Genes: BP2725

L-pipecolate biosynthesis
1. ketimine reductase;Delta1-piperideine-2-carboxylate reductase (RXN-8166), EC 1.5.1.1
   1-piperideine-2-carboxylate + NADH-P-OR-NOP + 2 H+ -> L-pipecolate + NAD(P)+  (system)
   Genes: BP0354 or BP1505

L-lysine degradation II (L-pipecolate pathway)
1. ketimine reductase;Delta1-piperideine-2-carboxylate reductase (RXN-8166), EC 1.5.1.1
   1-piperideine-2-carboxylate + NADH-P-OR-NOP + 2 H+ -> L-pipecolate + NAD(P)+  (system)
   Genes: BP0354 or BP1505
2. alpha-aminoadipate aminotransferase;L-2-aminoadipate aminotransferase;2-aminoadipate-2-oxoglutarate aminotransferase (2-AMINOADIPATE-AMINOTRANSFERASE-RXN), EC 2.6.1.39
   2-oxoglutarate + L-2-aminoadipate <-> 2-oxoadipate + L-glutamate  (system)
   Genes: BP0412 or BP0559 or BP2292 or BP2580 or BP2599 or BP3156 or BP3685

putrescine biosynthesis IV
1. arginase (ARGINASE-RXN), EC 3.5.3.1
   L-arginine + H2O <-> L-ornithine + urea  (system)
   Genes: BP0538
2. arginine decarboxylase, degradative;arginine decarboxylase, biosynthetic;pyruvoyl-dependent arginine decarboxylase (ARGDECARBOX-RXN), EC 4.1.1.19
   L-arginine + H+ <-> agmatine + CO2  (system)
   Genes: BP0190

L-arginine degradation VII (arginase 3 pathway)
1. arginase (ARGINASE-RXN), EC 3.5.3.1
   L-arginine + H2O <-> L-ornithine + urea  (system)
   Genes: BP0538

superpathway of nicotine biosynthesis
1. quinolinate phosphoribosyltransferase (decarboxylating);nicotinate-nucleotide pyrophosphorylase;quinolinate phosphoribosyl transferase (decarboxylating) (QUINOPRIBOTRANS-RXN), EC 2.4.2.19
   2 H+ + 5-phospho-alpha-D-ribose 1-diphosphate + quinolinate -> CO2 + beta-nicotinate D-ribonucleotide + diphosphate  (system)
   Genes: BP3725

nicotine biosynthesis
1. quinolinate phosphoribosyltransferase (decarboxylating);nicotinate-nucleotide pyrophosphorylase;quinolinate phosphoribosyl transferase (decarboxylating) (QUINOPRIBOTRANS-RXN), EC 2.4.2.19
   2 H+ + 5-phospho-alpha-D-ribose 1-diphosphate + quinolinate -> CO2 + beta-nicotinate D-ribonucleotide + diphosphate  (system)
   Genes: BP3725

NAD biosynthesis from 2-amino-3-carboxymuconate semialdehyde
1. quinolinate phosphoribosyltransferase (decarboxylating);nicotinate-nucleotide pyrophosphorylase;quinolinate phosphoribosyl transferase (decarboxylating) (QUINOPRIBOTRANS-RXN), EC 2.4.2.19
   2 H+ + 5-phospho-alpha-D-ribose 1-diphosphate + quinolinate -> CO2 + beta-nicotinate D-ribonucleotide + diphosphate  (system)
   Genes: BP3725
2. nicotinamide mononucleotide adenylyltransferase;nicotinate nucleotide adenylyltransferase;nicotinate mononucleotide adenylyltransferase;nicotinate-mononucleotide adenylyltransferase (NICONUCADENYLYLTRAN-RXN), EC 2.7.7.18
   ATP + beta-nicotinate D-ribonucleotide + H+ -> nicotinate adenine dinucleotide + diphosphate  (system)
   Genes: BP2311

NAD biosynthesis I (from aspartate)
1. quinolinate phosphoribosyltransferase (decarboxylating);nicotinate-nucleotide pyrophosphorylase;quinolinate phosphoribosyl transferase (decarboxylating) (QUINOPRIBOTRANS-RXN), EC 2.4.2.19
   2 H+ + 5-phospho-alpha-D-ribose 1-diphosphate + quinolinate -> CO2 + beta-nicotinate D-ribonucleotide + diphosphate  (system)
   Genes: BP3725
2. nicotinamide mononucleotide adenylyltransferase;nicotinate nucleotide adenylyltransferase;nicotinate mononucleotide adenylyltransferase;nicotinate-mononucleotide adenylyltransferase (NICONUCADENYLYLTRAN-RXN), EC 2.7.7.18
   ATP + beta-nicotinate D-ribonucleotide + H+ -> nicotinate adenine dinucleotide + diphosphate  (system)
   Genes: BP2311

Methanobacterium thermoautotrophicum biosynthetic metabolism
1. pyruvate carboxylase (PYRUVATE-CARBOXYLASE-RXN), EC 6.4.1.1
   ATP + hydrogencarbonate + pyruvate -> ADP + oxaloacetate + H+ + phosphate  (system)
   Genes: BP0889
2. phosphoenolpyruvate carboxylase (PEPCARBOX-RXN), EC 4.1.1.31
   hydrogencarbonate + phosphoenolpyruvate -> oxaloacetate + phosphate  (system)
   Genes: BP0215

gentisate degradation I
1. maleylpyruvate cis-trans isomerase;maleylpyruvate isomerase (MALEYLPYRUVATE-ISOMERASE-RXN), EC 5.2.1.4
   3-maleylpyruvate -> 3-fumarylpyruvate  (system)
   Genes: BP1238
2. 3-fumarylpyruvate hydrolase (RXN-10445), EC 3.7.1.20
   3-fumarylpyruvate + H2O -> fumarate + H+ + pyruvate  (system)
   Genes: BP2532
   Evidence: PMID 2256782

4-aminobutanoate degradation IV
1. gamma aminobutyrate transaminase;gamma-aminobutyrate transaminase (pyruvate dependent) (RXN-6902), EC 2.6.1.96
   4-aminobutanoate + pyruvate <-> L-alanine + succinate semialdehyde  (system)
   Genes: BP2218 or BP2305
   Evidence: PMID 12859897, 19264755, 19470656

L-glutamate degradation IV
1. gamma aminobutyrate transaminase;gamma-aminobutyrate transaminase (pyruvate dependent) (RXN-6902), EC 2.6.1.96
   4-aminobutanoate + pyruvate <-> L-alanine + succinate semialdehyde  (system)
   Genes: BP2218 or BP2305
   Evidence: PMID 12859897, 19264755, 19470656
2. 4-aminobutyrate aminotransferase;gamma-aminobutyrate transaminase;4-aminobutyrate transaminase (GABATRANSAM-RXN), EC 2.6.1.19
   2-oxoglutarate + 4-aminobutanoate <-> L-glutamate + succinate semialdehyde  (system)
   Genes: BP1977 or BP2298

L-methionine degradation II
1. methionine gamma-lyase (RXN-14301)
   L-methionine -> (2Z)-2-aminobut-2-enoate + methanethiol + H+  (system)
   Genes: BP3528

2-amino-3-hydroxycyclopent-2-enone biosynthesis
1. 5-aminolevulinate-CoA ligase (RXN-15714)
   5-aminolevulinate + ATP + CoA -> AMP + 5-aminolevulinyl-CoA + diphosphate  (system)
   Genes: BP0778
   Evidence: PMID 20394362

neurosporene biosynthesis
1. phytoene synthase;prephytoene diphosphate synthase;prephytoene-diphosphate synthase;prephytoene synthase (2.5.1.32-RXN)
   2 geranylgeranyl diphosphate -> prephytoene diphosphate + diphosphate  (system)
   Genes: BP1219
2. phytoene synthase (RXNARA-8002)
   prephytoene diphosphate -> 15-cis-phytoene + diphosphate  (system)
   Genes: BP1219

trans-lycopene biosynthesis I (bacteria)
1. phytoene synthase (RXNARA-8002)
   prephytoene diphosphate -> 15-cis-phytoene + diphosphate  (system)
   Genes: BP1219

trans-lycopene biosynthesis II (plants)
1. phytoene synthase;prephytoene diphosphate synthase;prephytoene-diphosphate synthase;prephytoene synthase (2.5.1.32-RXN)
   2 geranylgeranyl diphosphate -> prephytoene diphosphate + diphosphate  (system)
   Genes: BP1219
2. phytoene synthase (RXNARA-8002)
   prephytoene diphosphate -> 15-cis-phytoene + diphosphate  (system)
   Genes: BP1219

di-trans,poly-cis-undecaprenyl phosphate biosynthesis
1. di-trans,poly-cis-decaprenyl diphosphate:isopentenyl-diphosphate undecaprenylcistransferase (RXN-8999), EC 2.5.1.31
   8 isopentenyl diphosphate + (2E,6E)-farnesyl diphosphate -> 8 diphosphate + di-trans,octa-cis-undecaprenyl diphosphate  (system)
   Genes: BP1423
2. undecaprenyl pyrophosphate phosphatase (UNDECAPRENYL-DIPHOSPHATASE-RXN), EC 3.6.1.27
   di-trans,octa-cis-undecaprenyl diphosphate + H2O -> di-trans,octa-cis-undecaprenyl phosphate + H+ + phosphate  (system)
   Genes: BP1904

2-O-alpha-mannosyl-D-glycerate degradation
1. glycerate 2-kinase (GKI-RXN), EC 2.7.1.165
   ATP + D-glycerate -> 2-phospho-D-glycerate + ADP + H+  (system)
   Genes: BP3332

D-glucarate degradation I
1. glycerate 2-kinase (GKI-RXN), EC 2.7.1.165
   ATP + D-glycerate -> 2-phospho-D-glycerate + ADP + H+  (system)
   Genes: BP3332
2. alpha-dehydro-beta-deoxy-D-glucarate aldolase (KDGALDOL-RXN), EC 4.1.2.20
   5-dehydro-4-deoxy-D-glucarate <-> pyruvate + tartronate semialdehyde  (system)
   Genes: BP2774

D-galactarate degradation I
1. glycerate 2-kinase (GKI-RXN), EC 2.7.1.165
   ATP + D-glycerate -> 2-phospho-D-glycerate + ADP + H+  (system)
   Genes: BP3332
2. alpha-dehydro-beta-deoxy-D-glucarate aldolase (KDGALDOL-RXN), EC 4.1.2.20
   5-dehydro-4-deoxy-D-glucarate <-> pyruvate + tartronate semialdehyde  (system)
   Genes: BP2774

teichuronic acid biosynthesis (B. subtilis 168)
1. UDP-N-acetylglucosamine 4'-epimerase;UDP-N-acetyl-glucosamine 4-epimerase;UDP-N-acetylglucosamine C4-epimerase;UDP-N-acetylglucosamine 4-epimerase (UDP-N-ACETYLGLUCOSAMINE-4-EPIMERASE-RXN), EC 5.1.3.7
   UDP-N-acetyl-alpha-D-glucosamine <-> UDP-N-acetyl-alpha-D-galactosamine  (system)
   Genes: BP1630 or BP3149
2. UDP-glucose 6-dehydrogenase;UDP-glucose dehydrogenase (UGD-RXN), EC 1.1.1.22
   UDP-alpha-D-glucose + 2 NAD+ + H2O -> 2 NADH + 3 H+ + UDP-alpha-D-glucuronate  (system)
   Genes: BP3728

UDP-N-acetyl-D-galactosamine biosynthesis I
1. UDP-N-acetylglucosamine 4'-epimerase;UDP-N-acetyl-glucosamine 4-epimerase;UDP-N-acetylglucosamine C4-epimerase;UDP-N-acetylglucosamine 4-epimerase (UDP-N-ACETYLGLUCOSAMINE-4-EPIMERASE-RXN), EC 5.1.3.7
   UDP-N-acetyl-alpha-D-glucosamine <-> UDP-N-acetyl-alpha-D-galactosamine  (system)
   Genes: BP1630 or BP3149

L-phenylalanine degradation III
1. L-phenylalanine:2-oxoglutarate aminotransferase;glutamate:phenylpyruvate aminotransferase;phenylalanine transaminase;glutamate:phenylalanine aminotransferase;tyrosine/phenylalanine aminotransferase (PHEAMINOTRANS-RXN), EC 2.6.1.57
   L-glutamate + 2-oxo-3-phenylpropanoate <-> 2-oxoglutarate + L-phenylalanine  (system)
   Genes: BP2858

L-phenylalanine degradation II (anaerobic)
1. L-phenylalanine:2-oxoglutarate aminotransferase;glutamate:phenylpyruvate aminotransferase;phenylalanine transaminase;glutamate:phenylalanine aminotransferase;tyrosine/phenylalanine aminotransferase (PHEAMINOTRANS-RXN), EC 2.6.1.57
   L-glutamate + 2-oxo-3-phenylpropanoate <-> 2-oxoglutarate + L-phenylalanine  (system)
   Genes: BP2858

homotaurine degradation
1. homotaurine:2-oxoglutarate aminotransferase (RXN-10822)
   2-oxoglutarate + homotaurine <-> 3-sulfopropanal + L-glutamate  (system)
   Genes: BP1977 or BP2298
   Evidence: PMID 19648235
2. NAD(P)+-dependent 3-sulfopropanal dehydrogenase (RXN-10823)
   3-sulfopropanal + NAD(P)+ + H2O -> 3-sulfopropanoate + NADH-P-OR-NOP + 2 H+  (system)
   Genes: BP0757 or BP1976
   Evidence: PMID 19648235

4-aminobenzoate biosynthesis
1. 4-amino-4-deoxychorismate synthase;aminodeoxychorismate synthase (PABASYN-RXN), EC 2.6.1.85
   chorismate + L-glutamine <-> 4-amino-4-deoxychorismate + L-glutamate  (system)
   Genes: BP3241

nylon-6 oligomer degradation
1. 6-oxohexanoate dehydrogenase (6-OXOHEXANOATE-OXIDATION-RXN), EC 1.2.1.63
   6-oxohexanoate + NADP+ + H2O -> adipate + NADPH + 2 H+  (system)
   Genes: BP3624

cyclohexanol degradation
1. 6-oxohexanoate dehydrogenase (6-OXOHEXANOATE-OXIDATION-RXN), EC 1.2.1.63
   6-oxohexanoate + NADP+ + H2O -> adipate + NADPH + 2 H+  (system)
   Genes: BP3624
2. 6-hexanolide hydrolase (6-HEXANOLIDE-HYDROLYSIS-RXN)
   epsilon-caprolactone + H2O -> 6-hydroxyhexanoate + H+  (system)
   Genes: BP0144

trehalose biosynthesis V
1. maltooligosyl-trahalose synthase;maltooligosyl-trehalose synthase (5.4.99.15-RXN), EC 5.4.99.15
   4-{(1,4)-alpha-D-glucosyl}(n-1)-D-glucose -> 1-alpha-D-{(1,4)-alpha-D-glucosyl}(n-1)-alpha-D-glucopyranoside  (system)
   Genes: BP1323

ectoine degradation
1. N2-acetyl-L-2,4-diaminobutanoate deacetylase (RXN-18396), EC 3.5.1.125
   N2-acetyl-L-2,4-diaminobutanoate + H2O -> acetate + L-2,4-diaminobutanoate  (system)
   Genes: BP2426

4-aminobutanoate degradation III
1. 4-aminobutyrate aminotransferase;gamma-aminobutyrate transaminase;4-aminobutyrate transaminase (GABATRANSAM-RXN), EC 2.6.1.19
   2-oxoglutarate + 4-aminobutanoate <-> L-glutamate + succinate semialdehyde  (system)
   Genes: BP1977 or BP2298
2. succinate-semialdehyde dehydrogenase;NAD(P)+-dependent succinate semialdehyde dehydrogenase (RXN0-5293), EC 1.2.1.16
   NAD(P)+ + succinate semialdehyde + H2O -> NADH-P-OR-NOP + 2 H+ + succinate  (system)
   Genes: BP0757 or BP1976

bis(guanylyl molybdenum cofactor) biosynthesis
1. bis(molybdenum cofactor) synthase (RXN-16457)
   molybdopterin + MoO2-molybdopterin cofactor + H+ -> bis(molybdenum cofactor) + H2O  (system)
   Genes: BP1466
   Evidence: PMID 24003231
2. bis(molybdenum cofactor) guanylyltransferase (RXN-16456), EC 2.7.7.77
   bis(molybdenum cofactor) + 2 GTP + 2 H+ -> bis(guanylyl molybdopterin cofactor) + 2 diphosphate  (system)
   Genes: BP1466
   Evidence: PMID 24003231

NAD salvage pathway II
1. NMN amidohydrolase (NMNAMIDOHYDRO-RXN), EC 3.5.1.42
   beta-nicotinamide D-ribonucleotide + H2O -> ammonium + beta-nicotinate D-ribonucleotide  (system)
   Genes: BP3489
2. nicotinamide mononucleotide adenylyltransferase;nicotinate nucleotide adenylyltransferase;nicotinate mononucleotide adenylyltransferase;nicotinate-mononucleotide adenylyltransferase (NICONUCADENYLYLTRAN-RXN), EC 2.7.7.18
   ATP + beta-nicotinate D-ribonucleotide + H+ -> nicotinate adenine dinucleotide + diphosphate  (system)
   Genes: BP2311

L-homocysteine biosynthesis
1. homoserine O-acetyltransferase (HOMOSERINE-O-ACETYLTRANSFERASE-RXN), EC 2.3.1.31
   acetyl-CoA + L-homoserine <-> CoA + O-acetyl-L-homoserine  (system)
   Genes: BP0047

pyruvate fermentation to acetate VI
1. succinyl-CoA synthetase;succinyl-CoA synthetase (ADP-forming);succinyl-CoA ligase;succinate-CoA ligase;Succinyl-CoA ligase (SUCCCOASYN-RXN), EC 6.2.1.5
   ATP + CoA + succinate <-> ADP + phosphate + succinyl-CoA  (system)
   Genes: BP2540 or BP2541

pyruvate fermentation to acetate V
1. succinyl-CoA synthetase;succinyl-CoA synthetase (ADP-forming);succinyl-CoA ligase;succinate-CoA ligase;Succinyl-CoA ligase (SUCCCOASYN-RXN), EC 6.2.1.5
   ATP + CoA + succinate <-> ADP + phosphate + succinyl-CoA  (system)
   Genes: BP2540 or BP2541
2. pyruvate dehydrogenase (PYRUVDEH-RXN)
   CoA + NAD+ + pyruvate -> acetyl-CoA + CO2 + NADH  (system)
   Genes: BP0993 or BP1121

putrescine degradation II
1. gamma-glutamylputrescine oxidase (RXN0-3921)
   gamma-glutamyl-L-putrescine + oxygen + H2O -> ammonium + 4-(gamma-L-glutamylamino)butanal + hydrogen peroxide  (system)
   Genes: BP0543 or BP0820 or BP3109

jadomycin biosynthesis
1. UWM6 synthase (RXN-11977)
   3,5,7,9,11,13,15,17,19-nonaoxoicosanoate + 3 NADPH + oxygen + 4 H+ -> CO2 + UWM6 + 3 NADP+ + 5 H2O  (system)
   Genes: BP2454

limonene degradation III (to perillate)
1. limonene hydroxylase (RXN-11493)
   (4R)-limonene + NADH + oxygen + H+ -> (4R)-perillyl alcohol + NAD+ + H2O  (system)
   Genes: BP1598 or BP2004 or BP2158
   Evidence: PMID 12743755

plastoquinol-9 biosynthesis I
1. 4-hydroxyphenylpyruvate dioxygenase (4-HYDROXYPHENYLPYRUVATE-DIOXYGENASE-RXN), EC 1.13.11.27
   oxygen + 4-hydroxyphenylpyruvate -> CO2 + homogentisate  (system)
   Genes: BP3040

vitamin E biosynthesis (tocopherols)
1. 4-hydroxyphenylpyruvate dioxygenase (4-HYDROXYPHENYLPYRUVATE-DIOXYGENASE-RXN), EC 1.13.11.27
   oxygen + 4-hydroxyphenylpyruvate -> CO2 + homogentisate  (system)
   Genes: BP3040

pyruvate fermentation to (S)-acetoin
1. diacetyl reductase [(S)-acetoin forming];[(S)-acetoin forming]-diacetyl reductase (RXN-11032), EC 1.1.1.304
   diacetyl + NADH + H+ -> (S)-acetoin + NAD+  (system)
   Genes: BP1923 or BP2853
2. alpha-acetolactate synthase;(S)-2-acetolactate synthase;pyruvate:pyruvate acetaldehydetransferase (decarboxylating) (ACETOLACTSYN-RXN), EC 2.2.1.6
   H+ + 2 pyruvate -> (S)-2-acetolactate + CO2  (system)
   Genes: BP0467 or BP0773 or BP0784 or BP0789 or BP0790 or BP0860 or BP1538 or BP1860 or BP3453

2'-deoxymugineic acid phytosiderophore biosynthesis
1. methionine adenosyltransferase;S-adenosylmethionine synthetase (S-ADENMETSYN-RXN), EC 2.5.1.6
   ATP + L-methionine + H2O -> diphosphate + phosphate + S-adenosyl-L-methionine  (system)
   Genes: BP3071

S-adenosyl-L-methionine biosynthesis
1. methionine adenosyltransferase;S-adenosylmethionine synthetase (S-ADENMETSYN-RXN), EC 2.5.1.6
   ATP + L-methionine + H2O -> diphosphate + phosphate + S-adenosyl-L-methionine  (system)
   Genes: BP3071

ethylene biosynthesis I (plants)
1. methionine adenosyltransferase;S-adenosylmethionine synthetase (S-ADENMETSYN-RXN), EC 2.5.1.6
   ATP + L-methionine + H2O -> diphosphate + phosphate + S-adenosyl-L-methionine  (system)
   Genes: BP3071

L-methionine degradation I (to L-homocysteine)
1. methionine adenosyltransferase;S-adenosylmethionine synthetase (S-ADENMETSYN-RXN), EC 2.5.1.6
   ATP + L-methionine + H2O -> diphosphate + phosphate + S-adenosyl-L-methionine  (system)
   Genes: BP3071
2. S-adenosylhomocysteine hydrolase (ADENOSYLHOMOCYSTEINASE-RXN), EC 3.3.1.1
   S-adenosyl-L-homocysteine + H2O <-> adenosine + L-homocysteine  (system)
   Genes: BP3068

ethylene glycol degradation
1. glycolaldehyde reductase (GLYCOLALDREDUCT-RXN), EC 1.1.1.77
   ethylene glycol + NAD+ <-> glycolaldehyde + NADH + H+  (system)
   Genes: BP2820

citronellol degradation
1. citronellyl-CoA dehydrogenase (RXN-11915)
   an oxidized electron carrier + citronellyll-CoA -> cis-geranyl-CoA + A(H2)  (system)
   Genes: BP0640
   Evidence: PMID 20490788, 18310025

nitrate reduction V (assimilatory)
1. glutamate dehydrogenase 2 (NADP-dependent);glutamate dehydrogenase 1 (NADP-dependent);glutamate dehydrogenase (NADP-dependent);L-glutamate:NADP+ oxidoreductase (deaminating) (GLUTDEHYD-RXN), EC 1.4.1.4
   L-glutamate + NADP+ + H2O <-> 2-oxoglutarate + ammonium + NADPH + H+  (system)
   Genes: BP0368 or BP1857

nitrate reduction VI (assimilatory)
1. glutamate dehydrogenase 2 (NADP-dependent);glutamate dehydrogenase 1 (NADP-dependent);glutamate dehydrogenase (NADP-dependent);L-glutamate:NADP+ oxidoreductase (deaminating) (GLUTDEHYD-RXN), EC 1.4.1.4
   L-glutamate + NADP+ + H2O <-> 2-oxoglutarate + ammonium + NADPH + H+  (system)
   Genes: BP0368 or BP1857

L-glutamate biosynthesis III
1. glutamate dehydrogenase 2 (NADP-dependent);glutamate dehydrogenase 1 (NADP-dependent);glutamate dehydrogenase (NADP-dependent);L-glutamate:NADP+ oxidoreductase (deaminating) (GLUTDEHYD-RXN), EC 1.4.1.4
   L-glutamate + NADP+ + H2O <-> 2-oxoglutarate + ammonium + NADPH + H+  (system)
   Genes: BP0368 or BP1857

L-glutamine degradation I
1. glutaminase;glutaminase B (GLUTAMIN-RXN), EC 3.5.1.38, 3.5.1.2
   L-glutamine + H2O -> ammonium + L-glutamate  (system)
   Genes: BP3521

superpathway of glyoxylate cycle and fatty acid degradation
1. malate dehydrogenase;malate dehydrogenase (NAD);malate dehydrogenase (NAD-linked) (MALATE-DEH-RXN), EC 1.1.1.37
   (S)-malate + NAD+ <-> NADH + oxaloacetate + H+  (system)
   Genes: BP2365
2. fumarase;fumarase B;fumarate hydratase;fumarase C;;fumarase A (FUMHYDR-RXN), EC 4.2.1.2
   (S)-malate <-> fumarate + H2O  (system)
   Genes: BP0248

pyruvate fermentation to propanoate I
1. malate dehydrogenase;malate dehydrogenase (NAD);malate dehydrogenase (NAD-linked) (MALATE-DEH-RXN), EC 1.1.1.37
   (S)-malate + NAD+ <-> NADH + oxaloacetate + H+  (system)
   Genes: BP2365
2. fumarase;fumarase B;fumarate hydratase;fumarase C;;fumarase A (FUMHYDR-RXN), EC 4.2.1.2
   (S)-malate <-> fumarate + H2O  (system)
   Genes: BP0248

gallate degradation II
1. 4-carboxy-4-hydroxy-2-oxoadipate aldolase;4-oxalocitramalate aldolase (RXN-2464), EC 4.1.3.17
   2-hydroxy-4-oxobutane-1,2,4-tricarboxylate <-> oxaloacetate + pyruvate  (system)
   Genes: BP1186

gallate degradation I
1. 4-carboxy-4-hydroxy-2-oxoadipate aldolase;4-oxalocitramalate aldolase (RXN-2464), EC 4.1.3.17
   2-hydroxy-4-oxobutane-1,2,4-tricarboxylate <-> oxaloacetate + pyruvate  (system)
   Genes: BP1186

methylgallate degradation
1. 4-carboxy-4-hydroxy-2-oxoadipate aldolase;4-oxalocitramalate aldolase (RXN-2464), EC 4.1.3.17
   2-hydroxy-4-oxobutane-1,2,4-tricarboxylate <-> oxaloacetate + pyruvate  (system)
   Genes: BP1186

protocatechuate degradation I (meta-cleavage pathway)
1. 4-carboxy-4-hydroxy-2-oxoadipate aldolase;4-oxalocitramalate aldolase (RXN-2464), EC 4.1.3.17
   2-hydroxy-4-oxobutane-1,2,4-tricarboxylate <-> oxaloacetate + pyruvate  (system)
   Genes: BP1186

menaquinol-8 biosynthesis
1. S-adenosylmethionine:2-demethylquinol-8 methyltransferase (ADOMET-DMK-METHYLTRANSFER-RXN), EC 2.1.1.163
   demethylmenaquinol-8 + S-adenosyl-L-methionine -> S-adenosyl-L-homocysteine + H+ + menaquinol-8  (system)
   Genes: BP0161

superpathway of glycolysis, pyruvate dehydrogenase, TCA, and glyoxylate bypass
1. pyruvate dehydrogenase (PYRUVDEH-RXN)
   CoA + NAD+ + pyruvate -> acetyl-CoA + CO2 + NADH  (system)
   Genes: BP0993 or BP1121

pyruvate fermentation to acetate II
1. pyruvate dehydrogenase (PYRUVDEH-RXN)
   CoA + NAD+ + pyruvate -> acetyl-CoA + CO2 + NADH  (system)
   Genes: BP0993 or BP1121
2. acetate kinase (ACETATEKIN-RXN), EC 2.7.2.1
   acetate + ATP <-> acetyl phosphate + ADP  (system)
   Genes: BP0702 or BP1003

L-cysteine biosynthesis I
1. serine acetyltransferase;serine O-acetyltransferase (SERINE-O-ACETTRAN-RXN), EC 2.3.1.30
   acetyl-CoA + L-serine -> O-acetyl-L-serine + CoA  (system)
   Genes: BP1972
2. O-acetylserine (thiol) lyase;L-cysteine synthase;O-acetylserine sulfhydrylase (ACSERLY-RXN), EC 2.5.1.47
   O-acetyl-L-serine + hydrogen sulfide <-> acetate + L-cysteine + H+  (system)
   Genes: BP0958

type IV lipoteichoic acid biosynthesis (S. pneumoniae)
1. D-alanine--[D-alanyl carrier protein] ligase;D-alanine--[D-alanine carrier protein] ligase (RXN-18014)
   ATP + D-alanine + ACP -> AMP + D-Ala-DltC + diphosphate  (system)
   Genes: BP2987

poly(ribitol phosphate) wall teichoic acid biosynthesis I (B. subtilis)
1. D-alanine--[D-alanyl carrier protein] ligase;D-alanine--[D-alanine carrier protein] ligase (RXN-18014)
   ATP + D-alanine + ACP -> AMP + D-Ala-DltC + diphosphate  (system)
   Genes: BP2987
2. UDP-N-acetylglucosaminemdashundecaprenyl-phosphate N-acetylglucosaminephosphotransferase;undecaprenyl-phosphate N-acetylglucosaminyl 1-phosphate transferase (GLCNACPTRANS-RXN), EC 2.7.8.33
   di-trans,octa-cis-undecaprenyl phosphate + UDP-N-acetyl-alpha-D-glucosamine -> N-acetyl-alpha-D-glucosaminyldiphospho-ditrans,octacis-undecaprenol + UMP  (system)
   Genes: BP3151

D-malate degradation
1. D-malate dehydrogenase (decarboxylating) (1.1.1.83-RXN), EC 1.1.1.83
   (R)-malate + NAD+ -> CO2 + NADH + pyruvate  (system)
   Genes: BP2291

homocysteine and cysteine interconversion
1. cystathionine beta-lyase;L-cystathione beta-lyase;cystathionine-beta-lyase (RXN-15131)
   L-cystathionine -> 2-aminoprop-2-enoate + L-homocysteine + H+  (system)
   Genes: BP0112 or BP0815

docosahexaenoate biosynthesis III (6-desaturase, mammals)
1. (2E,6Z,9Z,12Z,15Z,18Z,21Z)-tetracosaheptaenoyl-CoA hydratase (RXN-16135), EC 4.2.1.17
   (2E,6Z,9Z,12Z,15Z,18Z,21Z)-tetracosaheptaenoyl-CoA + H2O -> (3S)-hydroxy-(6Z,9Z,12Z,15Z,18Z,21Z)-tetracosahexaenoyl-CoA  (system)
   Genes: BP0669
2. (3S)-hydroxy-(6Z,9Z,12Z,15Z,18Z,21Z)-tetracosahexaenoyl-CoA dehydrogenase (RXN-16136)
   (3S)-hydroxy-(6Z,9Z,12Z,15Z,18Z,21Z)-tetracosahexaenoyl-CoA + NAD+ -> 3-oxo-(6Z,9Z,12Z,15Z,18Z,21Z)-tetracosahexaenoyl-CoA + NADH + H+  (system)
   Genes: BP0669
   Evidence: PMID 20558530

ammonia assimilation cycle II
1. glutamate synthase;glutamate synthase (ferredoxin) (GLUTAMATE-SYNTHASE-FERREDOXIN-RXN), EC 1.4.7.1
   2-oxoglutarate + L-glutamine + 2 H+ + 2 Reduced-ferredoxins -> 2 L-glutamate + 2 Oxidized-ferredoxins  (system)
   Genes: BP3521

L-glutamate biosynthesis V
1. glutamate synthase;glutamate synthase (ferredoxin) (GLUTAMATE-SYNTHASE-FERREDOXIN-RXN), EC 1.4.7.1
   2-oxoglutarate + L-glutamine + 2 H+ + 2 Reduced-ferredoxins -> 2 L-glutamate + 2 Oxidized-ferredoxins  (system)
   Genes: BP3521

2,4-dichlorophenoxyacetate  degradation
1. 2,4-dichlorophenoxyacetate dioxygenase (RXN-9863)
   2-oxoglutarate + 2,4-dichlorophenoxyacetate + oxygen -> 2,4-dichlorophenol + CO2 + glyoxylate + succinate  (system)
   Genes: BP1665